One subsystem of AGORA2 Salmonella enterica subsp enterica serovar Enteritidis str 653049 13 19, a genome-scale metabolic model of Salmonella enterica subsp enterica serovar Enteritidis str 653049 13 19, version 2.01: 6 reactions and 4 genes.

- Apigenin 7-O-beta-D-glucoside + UDP-apiose ⇌ Apigenin 7-O-[beta-D-apiosyl-(1->2)-beta-D-glucoside] + H+ + UDP in the cytosol. UDP-apiose:apigenin 7-O-beta-D-glucoside 2-O-beta-D-apiofuranosyltransferase, encoded by SEEE1319_RS31015.
- Arabinotriose + 2 H2O → 3 L-arabinose in the periplasm. arabinotriose arabinosidase, periplasmatic, no gene assigned.
- L-arabinose + ATP ⇌ ADP + beta-L-Arabinose 1-phosphate in the cytosol. ATP:L-arabinose 1-phosphotransferase, encoded by WP_000143967.1 or SEEE1319_RS26705.
- H2O + Melibiose → D-Galactose + D-glucose in the cytosol. a-galactosidase (melibiose) (EC 3.2.1.22), encoded by SEEE1319_RS41550.
- H2O + Stachyose ⇌ D-Galactose + Raffinose in the cytosol. a-galactosidase (stachyose) (EC 3.2.1.22), encoded by SEEE1319_RS41550.
- H2O + Raffinose → D-Galactose + Sucrose in the cytosol. Raffinose galactohydrolase (EC 3.2.1.22), encoded by SEEE1319_RS41550.

Subsystem: Plant polysaccharide degradation